blankName (saracardoso/Metabolic_Models): Carnitine shuttle (peroxisomal)
Organism: Homo sapiens
8 reactions and 7 genes.

reaction | equation | compartment | EC | gene rule | PMID
MAR03027 | L-carnitine [cytosol] + malonyl-carnitin [peroxisome] => L-carnitine [peroxisome] + malonyl-carnitin [cytosol] | several | - | - | 14598172, 18406340, 6361812, 8132483, 1735445, 1988962, 2351134, 2355017, 7892212 Closed in the default model.
MAR03035 | L-carnitine [cytosol] + O-propanoylcarnitine [peroxisome] <=> L-carnitine [peroxisome] + O-propanoylcarnitine [cytosol] | several | - | SLC25A20 or SLC25A29 | -
MAR03037 | CoA + O-propanoylcarnitine <=> L-carnitine + propanoyl-CoA | peroxisome | 2.3.1.137 | CRAT | 2351134, 12562770
MAR03028 | CoA + malonyl-carnitin => L-carnitine + malonyl-CoA | peroxisome | 2.3.1.21 | CPT1A or CPT1C or CPT1B | 1735445, 1988962, 2355017, 6361812, 7892212 Closed in the default model.
MAR03029 | L-carnitine [cytosol] + O-acetylcarnitine [peroxisome] => L-carnitine [peroxisome] + O-acetylcarnitine [cytosol] | several | - | CRAT | 14598172, 1735445, 18406340, 1988962, 2351134, 2355017, 6361812, 7892212, 8132483 Closed in the default model.
MAR03030 | CoA + O-acetylcarnitine => acetyl-CoA + L-carnitine | peroxisome | 2.3.1.7 | CRAT | 2351134, 12562770, 14598172, 2351134, 6361812, 8132483 Closed in the default model.
MAR03033 | L-carnitine [cytosol] + L-octanoylcarnitine [peroxisome] => L-carnitine [peroxisome] + L-octanoylcarnitine [cytosol] | several | - | SLC25A20 or SLC25A29 | 14598172, 18406340, 6361812, 8132483, 1735445, 1988962, 2351134, 2355017, 7892212 Closed in the default model.
MAR03034 | CoA + L-octanoylcarnitine => L-carnitine + octanoyl-CoA | peroxisome | 2.3.1.137 | CROT | 1735445, 1988962, 2355017, 6361812, 7892212 Closed in the default model.

Genes: CPT1A, CPT1C, CPT1B, CRAT, SLC25A20, SLC25A29, CROT